# Galactose metabolism - Ralstonia solanacearum UY031
KEGG pathway rsy00052
Organism: Ralstonia solanacearum UY031 (Prokaryotes > Bacteria > Betaproteobacteria > Ralstonia)
Genes are placed on KEGG's reference pathway by orthology. The organism may not use every step.
Only part of this genome's gene assignments is listed here.
Class: Metabolism > Carbohydrate metabolism

Galactose degradation, Leloir pathway, galactose => alpha-D-glucose-1P (module M00632, partly present):
Step 1: D-Galactose <=> alpha-D-Galactose (R10619, EC 5.1.3.3). Catalysed by aldose 1-epimerase: galM (RSUY_15050).
Step 2: alpha-D-Galactose => alpha-D-Galactose 1-phosphate. Reaction R01092.
Step 3: alpha-D-Galactose 1-phosphate + UDP-glucose <=> UDP-alpha-D-galactose + D-Glucose 1-phosphate. Reaction R00955.
Step 4: UDP-alpha-D-galactose <=> UDP-glucose. UDP-glucose <=> UDP-alpha-D-galactose (R00291, EC 5.1.3.2). Catalysed by UDP-glucose 4-epimerase: lnpD (RSUY_43120).

Further reactions:
* alpha-D-Glucose <=> alpha-D-Glucose 6-phosphate. ATP + alpha-D-Glucose <=> ADP + alpha-D-Glucose 6-phosphate (R01786, EC 2.7.1.2). Catalysed by glucokinase: glk (RSUY_45390).
* Sucrose => D-Glucose + D-Fructose. Sucrose + H2O <=> D-Fructose + D-Glucose (R00801, EC 3.2.1.26). Catalysed by beta-fructofuranosidase: scrB (RSUY_42670).
* Raffinose => Melibiose. Raffinose + H2O <=> Melibiose + D-Fructose (R02410, EC 3.2.1.26). Catalysed by beta-fructofuranosidase: scrB.
* Stachyose => D-Gal alpha 1->6D-Gal alpha 1->6D-Glucose. Stachyose + H2O <=> D-Gal alpha 1->6D-Gal alpha 1->6D-Glucose + D-Fructose (R03635, EC 3.2.1.26). Catalysed by beta-fructofuranosidase: scrB.
* D-Glucose 1-phosphate <=> UDP-glucose. UTP + D-Glucose 1-phosphate <=> Diphosphate + UDP-glucose (R00289, EC 2.7.7.9). Catalysed by UTP--glucose-1-phosphate uridylyltransferase: gtaB_1 (RSUY_12180), gtaB_2 (RSUY_32160).
* D-Glucose 1-phosphate <=> alpha-D-Glucose 6-phosphate (R00959, EC 5.4.2.2). Catalysed by phosphomannomutase / phosphoglucomutase: algC (RSUY_09080).
